# De Novo Triacylglycerol Biosynthesis TG(22:0/i-17:0/10:0) (SMP0036624, PW037526)

Organism: Homo sapiens
Category: Metabolic

## Reactions and transport
1. NADH + Dihydroxyacetone phosphate + Hydrogen Ion => NAD + Glycerol 3-phosphate; enzyme: Glycerol-3-phosphate dehydrogenase [NAD(+)], cytoplasmic (GPD1)
2. Docosanoyl-CoA + Glycerol 3-phosphate => Coenzyme A + LPA(22:0/0:0); enzyme: Glycerol-3-phosphate acyltransferase 1, mitochondrial (GPAM)
3. Isoheptadecanoyl-CoA + LPA(22:0/0:0) => Coenzyme A + PA(22:0/i-17:0); enzyme: 1-acyl-sn-glycerol-3-phosphate acyltransferase alpha (AGPAT1)
4. PA(22:0/i-17:0) + Water => DG(22:0/i-17:0/0:0) + Phosphate; enzyme: Phosphatidate phosphatase LPIN1 (LPIN1)
5. DG(22:0/i-17:0/0:0) + Decanoyl-CoA => Coenzyme A + TG(22:0/i-17:0/10:0); enzyme: Diacylglycerol O-acyltransferase 1 (DGAT1)

## Linked pathways
Glycolysis via Dihydroxyacetone phosphate

## Proteins
Glycerol-3-phosphate acyltransferase 1, mitochondrial (GPAM, Q9HCL2); Glycerol-3-phosphate dehydrogenase [NAD(+)], cytoplasmic (GPD1, P21695); 1-acyl-sn-glycerol-3-phosphate acyltransferase alpha (AGPAT1, Q99943); Diacylglycerol O-acyltransferase 1 (DGAT1, O75907); Phosphatidate phosphatase LPIN1 (LPIN1, Q14693)

## Metabolites
Coenzyme A; DG(22:0/i-17:0/0:0); Decanoyl-CoA; Dihydroxyacetone phosphate; Docosanoyl-CoA; Glycerol 3-phosphate; Hydrogen Ion; Isoheptadecanoyl-CoA; LPA(22:0/0:0); NAD; NADH; PA(22:0/i-17:0); Phosphate; TG(22:0/i-17:0/10:0); Water

## Summary
A triglyceride (TG, triacylglycerol, TAG, or triacylglyceride) is an ester derived from glycerol and three fatty acids. Triglycerides are the main constituents of body fat in humans and other animals, as well as vegetable fat. They are also present in the blood to enable the bidirectional transference of adipose fat and blood glucose from the liver, and are a major component of human skin oils. (Wikipedia) De novo biosynthesis of triglycerides is also known as the phosphatidic acid pathway, and it is mainly associated with the liver and adipose tissue. All membrane-localized enzymes are coloured dark green in the image. First, dihydroxyacetone phosphate (or glycerone phosphate) from glycolysis is used by the cytosolic enzyme glycerol-3-phosphate dehydrogenase [NAD(+)] to synthesize sn-glycerol 3-phosphate. Second, the mitochondrial outer membrane enzyme glycerol-3-phosphate acyltransferase esterifies an acyl-group to the sn-1 position of sn-glycerol 3-phosphate to form 1-acyl-sn-glycerol 3-phosphate (lysophosphatidic acid or LPA). The next three steps are localized to the endoplasmic reticulum membrane. The enzyme 1-acyl-sn-glycerol-3-phosphate acyltransferase converts LPA into phosphatidic acid (1,2-diacyl-sn-glycerol 3-phosphate) by esterifying an acyl-group to the sn-2 position of the glycerol backbone. Next, magnesium-dependent phosphatidate phosphatase catalyzes the conversion of phosphatidic acid into diacylglycerol. Last, the enzyme diacylglycerol O-acyltransferase synthesizes triacylglycerol from diacylglycerol and a fatty acyl-CoA.

## References
PMID 18238778, PMID 21873652, PMID 16214399, PMID 8944226, PMID 24549054, PMID 7772607, PMID 14702039, PMID 17974005